Valine, leucine and isoleucine biosynthesis in Dyadobacter fermentans (strain ATCC 700827 / DSM 18053 / NS114)
Subsystem of Path2Models BMID000000140787, a genome-scale metabolic model of Dyadobacter fermentans (strain ATCC 700827 / DSM 18053 / NS114). It holds 25 reactions and 24 genes.
The model assigns no subsystems; reactions are grouped by the KEGG pathway of their KEGG reaction, so a group may be only a fragment of its pathway. Arrows are two-way because the pipeline did not curate directions.

- H2O + citraconate(2-) <-> D-erythro-3-methylmalate(2-) in the intracellular. R03898 (EC 4.2.1.35), encoded by Dfer_3673 or Dfer_3675. KEGG R03898.
- NADH(2-) + CO(2) + 2-oxobutanoate <-> D-erythro-3-methylmalate(2-) + NAD(+) in the intracellular. (2R,3S)-3-methylmalate:NAD+ oxidoreductase (EC 1.1.1.85, 1.1.1.n5), encoded by Dfer_3671. KEGG R00994.
- H(+) + NADH(2-) + (2S)-2-isopropyl-3-oxosuccinate(2-) <-> NAD(+) + (2R,3S)-3-isopropylmalate(2-) in the intracellular. 3-Isopropylmalate:NAD+ oxidoreductase (EC 1.1.1.85), encoded by Dfer_3671 or MetaCyc_GI24_3691_MONOMER. KEGG R04426.
- (2R,3S)-3-isopropylmalate(2-) <-> 2-isopropylmaleate(2-) + H2O in the intracellular. 3-Isopropylmalate hydro-lyase (EC 4.2.1.33), encoded by Dfer_3673 or Dfer_3675 or MetaCyc_GI24_3693_MONOMER or MetaCyc_GI24_3695_MONOMER. KEGG R04001.
- (2S)-2-isopropylmalate(2-) <-> 2-isopropylmaleate(2-) + H2O in the intracellular. 2-Isopropylmalate hydro-lyase (EC 4.2.1.33), encoded by Dfer_3673 or Dfer_3675 or MetaCyc_GI24_3693_MONOMER or MetaCyc_GI24_3695_MONOMER. KEGG R03968.
- H(+) + NADH(2-) + NH4(+) + 4-methyl-2-oxopentanoate <-> L-leucine zwitterion + H2O + NAD(+) in the intracellular. L-leucine:NAD+ oxidoreductase (deaminating) (EC 1.4.1.9), encoded by Dfer_3303. KEGG R01088.
- 4-methyl-2-oxopentanoate + L-glutamate <-> L-leucine zwitterion + 2-oxoglutarate in the intracellular. L-Leucine:2-oxoglutarate aminotransferase (EC 2.6.1.42, 2.6.1.6, 2.6.1.67), encoded by Dfer_3303 or MetaCyc_GI24_3316_MONOMER. KEGG R01090.
- 3-methyl-2-oxobutanoate + L-glutamate <-> L-valine zwitterion + 2-oxoglutarate in the intracellular. L-Valine:2-oxoglutarate aminotransferase (EC 2.6.1.42, 2.6.1.6), encoded by Dfer_3303 or Dfer_2723 or MetaCyc_GI24_3316_MONOMER. KEGG R01214.
- 2-oxoglutarate + L-isoleucine zwitterion <-> (S)-3-methyl-2-oxovalerate + L-glutamate in the intracellular. L-Isoleucine:2-oxoglutarate aminotransferase (EC 2.6.1.42, 2.6.1.67), encoded by Dfer_3303 or MetaCyc_GI24_3316_MONOMER. KEGG R02199.
- H2O + (S)-3-methyl-2-oxovalerate <-> (2R,3R)-2,3-dihydroxy-3-methylpentanoate in the intracellular. (R)-2,3-Dihydroxy-3-methylpentanoate hydro-lyase (EC 4.2.1.9), encoded by Dfer_3684 or Dfer_4563 or MetaCyc_GI24_3704_MONOMER or MetaCyc_GI24_4602_MONOMER. KEGG R05070.
- H(+) + (R)-3-hydroxy-3-methyl-2-oxopentanoate + NADPH <-> (2R,3R)-2,3-dihydroxy-3-methylpentanoate + NADP(+) in the intracellular. (R)-2,3-Dihydroxy-3-methylpentanoate:NADP+ oxidoreductase (isomerizing) (EC 1.1.1.86), encoded by Dfer_3679. KEGG R05068.
- H(+) + 3-hydroxy-3-methyl-2-oxobutanoate + NADPH <-> NADP(+) + 2,3-dihydroxy-3-methylbutanoate in the intracellular. (R)-2,3-Dihydroxy-3-methylbutanoate:NADP+ oxidoreductase (isomerizing) (EC 1.1.1.86), encoded by Dfer_3679. KEGG R04440.
- 2,3-dihydroxy-3-methylbutanoate <-> H2O + 3-methyl-2-oxobutanoate in the intracellular. 2,3-Dihydroxy-3-methylbutanoate hydro-lyase (EC 4.2.1.9), encoded by Dfer_3684 or Dfer_4563 or MetaCyc_GI24_3704_MONOMER or MetaCyc_GI24_4602_MONOMER. KEGG R01209, R04441.
- H2O + acetyl-CoA(4-) + 3-methyl-2-oxobutanoate <-> H(+) + CoA + (2S)-2-isopropylmalate(2-) in the intracellular. acetyl-CoA:3-methyl-2-oxobutanoate C-acetyltransferase (thioester-hydrolysing, carboxymethyl-forming) (EC 2.3.3.13, 4.1.3.12), encoded by Dfer_3670 or MetaCyc_GI24_3692_MONOMER. KEGG R01213.
- 3-methyl-2-oxobutanoate + L-alanine zwitterion <-> L-valine zwitterion + pyruvate in the intracellular. L-Valine:pyruvate aminotransferase (EC 2.6.1.66), encoded by Dfer_2723 or Dfer_3303. KEGG R01215.
- H2O + acetyl-CoA(4-) + pyruvate <-> H(+) + CoA + D-citramalate(2-) in the intracellular. R07399 (EC 2.3.1.182), encoded by Dfer_3672. KEGG R07399.
- H2O + citraconate(2-) <-> D-citramalate(2-) in the intracellular. (R)-2-Methylmalate hydro-lyase (EC 4.2.1.35), encoded by Dfer_3673 or Dfer_3675. KEGG R03896.
- H(+) + 2-oxobutanoate + pyruvate <-> (S)-2-hydroxy-2-ethyl-3-oxobutanoate + CO(2) in the intracellular. pyruvate:2-oxobutanoate acetaldehydetransferase (decarboxylating) (EC 2.2.1.6, 4.1.3.18), encoded by Dfer_3680 or Dfer_3681 or MetaCyc_GI24_3700_MONOMER or MetaCyc_GI24_3701_MONOMER. KEGG R08648.
- (S)-2-hydroxy-2-ethyl-3-oxobutanoate <-> (R)-3-hydroxy-3-methyl-2-oxopentanoate in the intracellular. (S)-2-Aceto-2-hydroxybutanoate:NADP+ oxidoreductase (isomerizing) (EC 1.1.1.86, 5.4.99.3), encoded by Dfer_3679. KEGG R05069.
- H(+) + 2 pyruvate <-> CO(2) + 2-acetyllactate in the intracellular. pyruvate:pyruvate acetaldehydetransferase (decarboxylating) (EC 2.2.1.6, 4.1.3.18), encoded by Dfer_3680 or Dfer_3681 or MetaCyc_GI24_3700_MONOMER or MetaCyc_GI24_3701_MONOMER. KEGG R00006, R00226.
- 3-hydroxy-3-methyl-2-oxobutanoate <-> 2-acetyllactate in the intracellular. 2-Acetolactate methylmutase (EC 1.1.1.86, 5.4.99.3), encoded by Dfer_3679. KEGG R03052, R05071.
- H(+) + (2S)-2-isopropyl-3-oxosuccinate(2-) <-> CO(2) + 4-methyl-2-oxopentanoate in the intracellular. R01652 (EC 1.1.1.85), encoded by Dfer_3671. KEGG R01652.
- H(+) + NADH(2-) + NH4(+) + 3-methyl-2-oxobutanoate <-> L-valine zwitterion + H2O + NAD(+) in the intracellular. L-Valine:NAD+ oxidoreductase(deaminating) (EC 1.4.1.23, 1.4.1.9), encoded by Dfer_2723 or Dfer_3303. KEGG R01434.
- H2O + L-isoleucine zwitterion + NAD(+) <-> H(+) + NADH(2-) + NH4(+) + (S)-3-methyl-2-oxovalerate in the intracellular. L-Isoleucine:NAD+ oxidoreductase(deaminating) (EC 1.4.1.9), encoded by Dfer_3303. KEGG R02196.
- NH4(+) + 2-oxobutanoate <-> L-threonine zwitterion in the intracellular. L-threonine ammonia-lyase (2-oxobutanoate-forming) (EC 4.3.1.19), encoded by Dfer_2376 or Dfer_3678 or MetaCyc_GI24_3698_MONOMER. KEGG R00996.